Styrene degradation in an organism or community that the file does not name
Subsystem of caujManual5a (davinsaviro/21soilGEMs), a genome-scale metabolic model of an organism or community that the file does not name. It holds 7 reactions and 11 genes.

- Fumarate + Acetoacetate ⇌ H2O + 4-Fumarylacetoacetate in the cytoplasm. 4-fumarylacetoacetate fumarylhydrolase (EC 3.7.1.2), encoded by Cau_ji_chr_1100. Included by getKEGGModelForOrganism (using HMMs)
- 4-Maleylacetoacetate ⇌ 4-Fumarylacetoacetate in the cytoplasm. 4-Maleylacetoacetate cis-trans-isomerase (EC 5.2.1.2), encoded by Cau_ji_chr_4184. Included by getKEGGModelForOrganism (using HMMs)
- Oxygen + Homogentisate ⇌ 4-Maleylacetoacetate in the cytoplasm. Homogentisate:oxygen 1,2-oxidoreductase (decyclizing) (EC 1.13.11.5), encoded by Cau_ji_chr_1099. Included by getKEGGModelForOrganism (using HMMs)
- H2O + NAD+ + Phenylacetaldehyde ⇌ NADH + H+ + Phenylacetic acid in the cytoplasm. Phenylacetaldehyde:NAD+ oxidoreductase (EC 1.2.1.5, 1.2.1.39), encoded by Cau_ji_chr_0845 or Cau_ji_chr_0846 or Cau_ji_pla_0425. Included by getKEGGModelForOrganism (using HMMs)
- H2O + 2-Phenylacetamide ⇌ Ammonia + Phenylacetic acid in the cytoplasm. 2-phenylacetamide amidohydrolase (EC 3.5.1.4), encoded by Cau_ji_chr_2589 or Cau_ji_chr_1403 or Cau_ji_chr_3001 or Cau_ji_chr_1027. Included by getKEGGModelForOrganism (using HMMs)
- H2O + 2-Hydroxy-6-oxoocta-2,4,7-trienoate ⇌ Acrylic acid + 2-Hydroxy-2,4-pentadienoate in the cytoplasm. 2-hydroxy-6-oxoocta-2,4,7-trienoate formylhydrolase (EC 3.7.1.9), encoded by Cau_ji_chr_0686. Included by getKEGGModelForOrganism (using HMMs)
- Ammonia + Acrylic acid ⇌ H2O + Acrylamide in the cytoplasm. AMID5 (EC 3.5.1.4), encoded by Cau_ji_chr_2589 or Cau_ji_chr_1403 or Cau_ji_chr_3001 or Cau_ji_chr_1027. Included by getKEGGModelForOrganism (using HMMs)